# Riboflavin metabolism - Selenomonas sp. oral taxon 136
KEGG pathway selo00740
Organism: Selenomonas sp. oral taxon 136 (Prokaryotes > Bacteria > other Bacillota > Selenomonas)
Derived from the reference map by orthology, which does not show that the pathway is active here.
Class: Metabolism > Metabolism of cofactors and vitamins

## Riboflavin biosynthesis, plants and bacteria, GTP => riboflavin/FMN/FAD (module M00125, partly present)
1) GTP => 2,5-Diamino-6-(5-phospho-D-ribosylamino)pyrimidin-4(3H)-one. GTP + 4 H2O <=> Formate + 2,5-Diamino-6-(5-phospho-D-ribosylamino)pyrimidin-4(3H)-one + 2 Orthophosphate (R00425, EC 3.5.4.25). Catalysed by 3,4-dihydroxy 2-butanone 4-phosphate synthase / GTP cyclohydrolase II: AXE86_03095.
2) 2,5-Diamino-6-(5-phospho-D-ribosylamino)pyrimidin-4(3H)-one => 5-Amino-6-(5'-phosphoribosylamino)uracil. 2,5-Diamino-6-(5-phospho-D-ribosylamino)pyrimidin-4(3H)-one + H2O <=> 5-Amino-6-(5'-phosphoribosylamino)uracil + Ammonia (R03459, EC 3.5.4.26). Catalysed by diaminohydroxyphosphoribosylaminopyrimidine deaminase / 5-amino-6-(5-phosphoribosylamino)uracil reductase: AXE86_03105.
3) 5-Amino-6-(5'-phosphoribosylamino)uracil => 5-Amino-6-(5'-phospho-D-ribitylamino)uracil. 5-Amino-6-(5'-phospho-D-ribitylamino)uracil + NADP+ <=> 5-Amino-6-(5'-phosphoribosylamino)uracil + NADPH + H+ (R03458, EC 1.1.1.193). Catalysed by diaminohydroxyphosphoribosylaminopyrimidine deaminase / 5-amino-6-(5-phosphoribosylamino)uracil reductase: AXE86_03105.
4) 5-Amino-6-(5'-phospho-D-ribitylamino)uracil => 5-Amino-6-(1-D-ribitylamino)uracil. Reaction R07280. No gene is listed for this step.
5) New starting compound: D-Ribulose 5-phosphate => L-3,4-Dihydroxybutan-2-one 4-phosphate. D-Ribulose 5-phosphate <=> L-3,4-Dihydroxybutan-2-one 4-phosphate + Formate (R07281, EC 4.1.99.12). Catalysed by 3,4-dihydroxy 2-butanone 4-phosphate synthase / GTP cyclohydrolase II: AXE86_03095.
6) 5-Amino-6-(1-D-ribitylamino)uracil + L-3,4-Dihydroxybutan-2-one 4-phosphate => 6,7-Dimethyl-8-(D-ribityl)lumazine. 5-Amino-6-(1-D-ribitylamino)uracil + L-3,4-Dihydroxybutan-2-one 4-phosphate <=> 6,7-Dimethyl-8-(D-ribityl)lumazine + 2 H2O + Orthophosphate (R04457, EC 2.5.1.78). Catalysed by 6,7-dimethyl-8-ribityllumazine synthase: ribH (AXE86_03085).
7) 6,7-Dimethyl-8-(D-ribityl)lumazine => Riboflavin. 2 6,7-Dimethyl-8-(D-ribityl)lumazine <=> Riboflavin + 5-Amino-6-(1-D-ribitylamino)uracil (R00066, EC 2.5.1.9). Catalysed by riboflavin synthase: AXE86_03100.
8) Riboflavin => FMN. ATP + Riboflavin <=> ADP + FMN (R00549, EC 2.7.1.26). Catalysed by riboflavin kinase / FMN adenylyltransferase: AXE86_11315.
9) FMN => FAD. ATP + FMN <=> Diphosphate + FAD (R00161, EC 2.7.7.2). Catalysed by riboflavin kinase / FMN adenylyltransferase: AXE86_11315.

## Further reactions
- Dimethylallyl phosphate + Reduced FMN => Prenylated FMNH2. Dimethylallyl phosphate + Reduced FMN <=> Prenylated FMNH2 + Orthophosphate (R11225, EC 2.5.1.129). Catalysed by flavin prenyltransferase: AXE86_03640.
- Dimethylallyl diphosphate => Dimethylallyl phosphate. Dimethylallyl diphosphate + H2O <=> Dimethylallyl phosphate + Orthophosphate (R12896, EC 3.6.1.-). Catalysed by ADP-ribose diphosphatase: AXE86_11415.
- Prenol => Dimethylallyl phosphate. Prenol + ATP <=> Dimethylallyl phosphate + ADP (R12897, EC 2.7.1.-). Catalysed by hydroxyethylthiazole kinase: AXE86_04945, AXE86_09555.

## Compounds on the reference map, across all species
FAD; GTP; FMN; D-Ribulose 5-phosphate; Dimethylallyl diphosphate; Riboflavin; Ribitol; Reduced riboflavin; 5-Amino-6-(5'-phosphoribosylamino)uracil; 2,5-Diamino-6-(5-phospho-D-ribosylamino)pyrimidin-4(3H)-one; FADH2; Prenol; Lumichrome; Reduced FMN; Dimethylbenzimidazole; 6,7-Dimethyl-8-(D-ribityl)lumazine; 5-Amino-6-(5'-phospho-D-ribitylamino)uracil; 5-Amino-6-(1-D-ribitylamino)uracil; 7-Hydroxy-6-methyl-8-ribityllumazine; L-3,4-Dihydroxybutan-2-one 4-phosphate; 2-Amino-5-formylamino-6-(5-phospho-D-ribosylamino)pyrimidin-4(3H)-one; 2,5-Diamino-6-(5-phospho-D-ribitylamino)pyrimidin-4(3H)-one; Dimethylallyl phosphate; Prenylated FMNH2

## Related pathways
- Pentose phosphate pathway; Pentose and glucuronate interconversions; Purine metabolism; Porphyrin metabolism; Terpenoid backbone biosynthesis
